One subsystem of 1261066.4 (emmamglass/bacterialvaginosis_interactions), a genome-scale metabolic model of Gardnerella vaginalis JCP8108: 6 reactions and 5 genes.
The model file names no subsystems; reactions are grouped by the subsystem or pathway that their identifiers have in BiGG, VMH, KEGG or MetaCyc, so a group may be only a fragment of its pathway.
The model names genes by KEGG entries, such as psyt:DSAG12_03462. These are probably homologs, not this organism's own genes.

- Ribose 1-phosphate + 5-FU → 5-Fluorouridine + Phosphate in the cytosol. 5-fluorouridine:phosphate alpha-D-ribosyltransferase (EC 2.4.2.3), encoded by psyt:DSAG12_03462.
- 6-Methylmercaptopurine + PRPP ⇌ 6-Methylthioinosine-5'-monophosphate + PPi + H+ in the cytosol. 6-Methylthiopurine 5'-Monophosphate Ribonucleotide:Diphosphate Phospho-D-Ribosyltransferase (EC 2.4.2.8), encoded by gvg:HMPREF0421_20441.
- Mercaptopurine + PRPP ⇌ 6-Thioinosine 5'-monophosphate + PPi + H+ in the cytosol. 6-Thioinosine 5'-Monophosphate:Diphosphate Phospho-D-Ribosyltransferase (EC 2.4.2.8), encoded by gvg:HMPREF0421_20441.
- H2O + NAD + 6-Thioinosine 5'-monophosphate ⇌ 6-Thioxanthine 5'-monophosphate + NADH + H+ in the cytosol. 6-thioinosine 5'-monophosphate:NAD+ oxidoreductase (EC 1.1.1.205), encoded by gvg:HMPREF0421_20943 or gvh:HMPREF9231_0768.
- H2O + ATP + L-Glutamine + 6-Thioxanthine 5'-monophosphate ⇌ 6-Thioguanosine monophosphate + PPi + AMP + L-Glutamate + 3 H+ in the cytosol. 6-Thioxanthine 5'-Monophosphate:L-Glutamine Amido-Ligase (Amp-Forming) (EC 6.3.5.2), encoded by gvh:HMPREF9231_0973.
- Thioguanine + PRPP ⇌ 6-Thioguanosine monophosphate + PPi + H+ in the cytosol. 6-Thioguanosine Monophosphate:Diphosphate Phospho-D-Ribosyltransferase (EC 2.4.2.8), encoded by gvg:HMPREF0421_20441.

Subsystem: Drug metabolism - other enzymes